Path2Models BMID000000141144: Biosynthesis of unsaturated fatty acids
Organism: Pseudomonas fluorescens (strain Pf0-1)
25 reactions and 23 genes.
The model assigns no subsystems; reactions are grouped by the KEGG pathway of their KEGG reaction, so a group may be only a fragment of its pathway. Arrows are two-way because the pipeline did not curate directions.

1. R07765 (MNXR1839_i), EC 1.3.1.93
   H(+) + NADH(2-) + (2E)-Octadecenoyl-[acp] ⇌ Octadecanoyl-[acyl-carrier protein] + NAD(+)  (intracellular)
   Genes: Pfl01_2177
   KEGG R07765

2. R07764 (MNXR148_i), EC 4.2.1.134
   H2O + (2E)-Octadecenoyl-[acp] ⇌ 3-Hydroxyoctadecanoyl-[acp]  (intracellular)
   Genes: Pfl01_1112
   KEGG R07764

3. R07763 (MNXR192_i), EC 1.1.1.100
   H(+) + 3-Oxostearoyl-[acp] + NADPH ⇌ 3-Hydroxyoctadecanoyl-[acp] + NADP(+)  (intracellular)
   Genes: Pfl01_0423 or Pfl01_0655 or Pfl01_1753 or Pfl01_4157 or Pfl01_4505
   KEGG R07763

4. R07759 (MNXR60504_i), EC 1.1.1.-, 1.1.1.211, 1.1.1.330
   H(+) + 3-oxooctadecanoyl-CoA(4-) + NADPH ⇌ 3-hydroxyoctadecanoyl-CoA(4-) + NADP(+)  (intracellular)
   Genes: Pfl01_0423 or Pfl01_0655 or Pfl01_1753 or Pfl01_4157 or Pfl01_4505
   KEGG R07759

5. R07760 (MNXR55317_i), EC 4.2.1.-, 4.2.1.134, 4.2.1.17, 4.2.1.74
   H2O + trans-2-octadecenoyl-CoA(4-) ⇌ 3-hydroxyoctadecanoyl-CoA(4-)  (intracellular)
   KEGG R07760

6. R07762 (MNXR36453_i), EC 2.3.1.179, 2.3.1.199, 2.3.1.41
   CO(2) + 3-Oxostearoyl-[acp] + holo-[acyl-carrier protein] ⇌ carboxyacetyl-[acyl-carrier protein] + palmitoyl-[acyl-carrier protein]  (intracellular)
   Genes: Pfl01_0422 or Pfl01_4038 or Pfl01_4155 or Pfl01_0425 or Pfl01_4213
   KEGG R07762

7. R07951 (MNXR44311_i), EC 4.2.1.-
   H2O + (2E,6Z,9Z,12Z,15Z,18Z)-Tetracosahexa-2,6,9,12,15,18-enoyl-CoA ⇌ (6Z,9Z,12Z,15Z,18Z)-3-Hydroxytetracosapenta-6,9,12,15,18-enoyl-CoA  (intracellular)
   Genes: Pfl01_1740 or Pfl01_3879
   KEGG R07951

8. R08273 (MNXR60725_i), EC 3.1.2.-
   H2O + (13Z,16Z)-Docosadi-13,16-enoyl-CoA ⇌ 2 H(+) + CoA + 13,16-Docosadienoic acid  (intracellular)
   Genes: Pfl01_5649
   KEGG R08273

9. Palmitoyl-CoA hydrolase (MNXR1988_i), EC 3.1.2.2, 3.1.2.22
   H2O + palmitoyl-CoA ⇌ H(+) + palmitate + CoA  (intracellular)
   Genes: Pfl01_5617 or Pfl01_4916 or Pfl01_4014 or Pfl01_4353 or Pfl01_4354 or MetaCyc_GJBD_4995_MONOMER
   KEGG R01274

10. Stearoyl-CoA hydrolase (MNXR1990_i), EC 3.1.2.2, 3.1.2.20
   H2O + stearoyl-CoA(4-) ⇌ H(+) + CoA + stearate  (intracellular)
   Genes: Pfl01_4916 or Pfl01_4014
   KEGG R08174

11. R08188 (MNXR60689_i), EC 3.1.2.-
   H(+) + CoA + nervonate ⇌ (Z)-15-tetracosenoyl-CoA + H2O  (intracellular)
   Genes: Pfl01_5649
   KEGG R08188

12. R08187 (MNXR60688_i), EC 3.1.2.-
   H(+) + erucate + CoA ⇌ (13Z)-docos-13-enoyl-CoA + H2O  (intracellular)
   Genes: Pfl01_5649
   KEGG R08187

13. R08186 (MNXR60687_i), EC 3.1.2.-
   H(+) + CoA + gondoate ⇌ (11Z)-eicos-11-enoyl-CoA + H2O  (intracellular)
   Genes: Pfl01_5649
   KEGG R08186

14. R08185 (MNXR60686_i), EC 3.1.2.-
   H(+) + CoA + lignocerate ⇌ tetracosanoyl-CoA + H2O  (intracellular)
   Genes: Pfl01_5649
   KEGG R08185

15. R08184 (MNXR60685_i), EC 3.1.2.-
   H(+) + CoA + behenate ⇌ behenoyl-CoA + H2O  (intracellular)
   Genes: Pfl01_5649
   KEGG R08184

16. R08191 (MNXR60691_i), EC 3.1.2.-
   H2O + (7Z,10Z,13Z,16Z)-Docosatetraenoyl-CoA ⇌ 2 H(+) + CoA + adrenic acid  (intracellular)
   Genes: Pfl01_5649
   KEGG R08191

17. R08190 (MNXR17916_i), EC 3.1.2.-
   H2O + (11Z,14Z)-icosa-11,14-dienoyl-CoA ⇌ H(+) + eicosadienoate + CoA  (intracellular)
   Genes: Pfl01_5649
   KEGG R08190

18. R08189 (MNXR60690_i), EC 3.1.2.-
   H2O + (7Z,10Z,13Z,16Z,19Z)-Docosapentaenoyl-CoA ⇌ 2 H(+) + CoA + all-cis-7,10,13,16,19-docosapentaenoate  (intracellular)
   Genes: Pfl01_5649
   KEGG R08189

19. R08192 (MNXR60692_i), EC 3.1.2.-
   H2O + eicosatrienoyl-CoA ⇌ H(+) + CoA + eicosatrienoate  (intracellular)
   Genes: Pfl01_5649
   KEGG R08192

20. R07935 (MNXR44302_i), EC 4.2.1.-, 4.2.1.74
   H2O + (2E,6Z,9Z,12Z,15Z,18Z,21Z)-Tetracosahepta-2,6,9,12,15,18,21-enoyl- CoA ⇌ (6Z,9Z,12Z,15Z,18Z,21Z)-3-Hydroxytetracosahexa-6,9,12,15,18,21- enoyl-CoA  (intracellular)
   Genes: Pfl01_1740 or Pfl01_3879
   KEGG R07935

21. Icosanoyl-CoA hydrolase (MNXR17903_i), EC 3.1.2.2
   H(+) + CoA + arachidate ⇌ icosanoyl-CoA(4-) + H2O  (intracellular)
   Genes: MetaCyc_GJBD_4995_MONOMER
   KEGG R08175

22. steroyl-CoA,hydrogen-donor:oxygen oxidoreductase (MNXR14994_i), EC 1.14.19.1
   2 H(+) + 2 ferrocytochrome b5 + stearoyl-CoA(4-) + dioxygen ⇌ 2 ferricytochrome b5 + 2 H2O + oleoyl-CoA(4-)  (intracellular)
   Genes: MetaCyc_GJBD_197_MONOMER or MetaCyc_GJBD_4412_MONOMER
   KEGG R02222

23. Oleoyl-CoA hydrolase (MNXR1991_i), EC 3.1.2.-, 3.1.2.2, 3.1.2.20
   H2O + oleoyl-CoA(4-) ⇌ H(+) + CoA + oleate  (intracellular)
   Genes: Pfl01_4916 or Pfl01_4014
   KEGG R08176

24. R08179 (MNXR60682_i), EC 3.1.2.2
   H(+) + CoA + all-cis-5,8,11,14,17-icosapentaenoate ⇌ eicosapentaenoyl-CoA + H2O  (intracellular)
   Genes: MetaCyc_GJBD_4995_MONOMER
   KEGG R08179

25. R08182 (MNXR60684_i), EC 3.1.2.2
   H(+) + CoA + all-cis-icosa-8,11,14-trienoate ⇌ dihomo γ-linolenoyl-CoA + H2O  (intracellular)
   Genes: MetaCyc_GJBD_4995_MONOMER
   KEGG R08182